# Secondary Metabolites: Methylerythritol Phosphate and Polyisoprenoid Biosynthesis (SMP0458247)

Organism: Shigella dysenteriae Sd197
Category: Metabolite Pathway / Metabolic
Propagated by homology from SMP0000974

## Summary
The biosynthesis of isoprenoids starts with a D-glyceraldehyde 3-phosphate interacting with a hydrogen ion through a 1-deoxyxylulose-5-phosphate synthase resulting in a carbon dioxide and 1-Deoxy-D-xylulose. The latter compound then interacts with a hydrogen ion through a NADPH driven 1-deoxy-D-xylulose 5-phosphate reductoisomerase resulting in a NADP and a 2-C-methyl-D-erythritol 4-phosphate. The latter compound then interacts with a cytidine triphosphate and a hydrogen ion through a 4-diphosphocytidyl-2C-methyl-D-erythritol synthase resulting in a pyrophosphate and a 4-(cytidine 5'-diphospho)-2-C-methyl-D-erythritol. The latter compound is then phosphorylated through an ATP driven 4-diphosphocytidyl-2-C-methylerythritol kinase resulting in a release of an ADP, a hydrogen ion and a 2-phospho-4-(cytidine 5'-diphospho)-2-C-methyl-D-erythritol. The latter compound then interacts with a 2C-methyl-D-erythritol 2,4-cyclodiphosphate synthase resulting in the release of a 2-C-methyl-D-erythritol-2,4-cyclodiphosphate resulting in the release of a cytidine monophosphate and 2-C-methyl-D-erythritol-2,4-cyclodiphosphate. The latter compound then interacts with a reduced flavodoxin through a 1-hydroxy-2-methyl-2-(E)-butenyl 4-diphosphate synthase resulting in the release of a water molecule, a hydrogen ion, an oxidized flavodoxin and a 1-hydroxy-2-methyl-2-(E)-butenyl 4-diphosphate. The compound 1-hydroxy-2-methyl-2-(E)-butenyl 4-diphosphate can interact with an NADPH,a hydrogen ion through a 1-hydroxy-2-methyl-2-(E)-butenyl 4-diphosphate reductase resulting in a NADP, a water molecule and either a Dimethylallylpyrophosphate or a Isopentenyl pyrophosphate. These two last compounds can be are isomers that can be produced through a isopentenyl diphosphate isomerase. Dimethylallylpyrophosphate interacts with the isopentenyl pyrophosphate through a geranyl diphosphate synthase / farnesyl diphosphate synthase resulting in a pyrophosphate and a geranyl--PP. The latter compound interacts with a Isopentenyl pyrophosphate through a geranyl diphosphate synthase / farnesyl diphosphate synthase resulting in the release of a pyrophosphate and a farnesyl pyrophosphate. The latter compound interacts with isopentenyl pyrophosphate either through a undecaprenyl diphosphate synthase resulting in a release of a pyrophosphate and a di-trans,octa-cis-undecaprenyl diphosphate or through a octaprenyl diphosphate synthase resulting in a pyrophosphate and an octaprenyl diphosphate